Cardiolipin Biosynthesis CL(i-12:0/18:2(9Z,11Z)/a-21:0/24:0) (SMP0323999, PW329687)

Organism: Mus musculus
Category: Metabolite Pathway / Metabolic
Propagated by homology from PW243889

Reactions among these elements:
1. Dihydroxyacetone phosphate + NADH => Glycerol 3-phosphate + NAD; catalyst: Glycerol-3-phosphate dehydrogenase [NAD(+)], cytoplasmic (Gpd1)
2. Isododecanoyl-CoA + Glycerol 3-phosphate => Coenzyme A + LysoPA(i-12:0/0:0); catalyst: Glycerol-3-phosphate acyltransferase
3. LysoPA(i-12:0/0:0) + (9Z,11Z)-Octadecadienoyl-CoA => PA(i-12:0/18:2(9Z,11Z)) + Coenzyme A; catalyst: 1-Acyl-sn-glycerol-3-phosphate acyltransferase epsilon
4. Cytidine triphosphate + PA(i-12:0/18:2(9Z,11Z)) => Pyrophosphate + CDP-DG(i-12:0/18:2(9Z,11Z)); catalyst: Phosphatidate cytidylyltransferase 2
5. CDP-DG(i-12:0/18:2(9Z,11Z)) + Glycerol 3-phosphate => PGP(i-12:0/18:2(9Z,11Z)) + Cytidine monophosphate; catalyst: CDP-diacylglycerol--glycerol-3-phosphate 3-phosphatidyltransferase, mitochondrial

Proteins:
Glycerol-3-phosphate dehydrogenase [NAD(+)], cytoplasmic (Gpd1, P13707); Glycerol-3-phosphate dehydrogenase [NAD(+)], cytoplasmic (Gpd1, Q5DTS5); 1-Acyl-sn-glycerol-3-phosphate acyltransferase epsilon (Agpat5, Q9D1E8); 1-acyl-sn-glycerol-3-phosphate acyltransferase epsilon (Agpat5, Q8CGN6); Phosphatidate cytidylyltransferase 2 (Cds2, Q99L43); Phosphatidate cytidylyltransferase 2 (Cds2, Q6NSU1); CDP-diacylglycerol--glycerol-3-phosphate 3-phosphatidyltransferase, mitochondrial (Pgs1, Q8BHF7); CDP-diacylglycerol--glycerol-3-phosphate 3-phosphatidyltransferase, mitochondrial (Pgs1, Q8R4R7); Phosphatidylglycerophosphatase and protein-tyrosine phosphatase 1 (Ptpmt1, Q66GT5); Phosphatidylglycerophosphatase and protein-tyrosine phosphatase 1 (Ptpmt1, Q9D622); Glycerol-3-phosphate acyltransferase; Cardiolipin synthase

Genes in the diagram:
Gpam, Crls1

Metabolites:
(9Z,11Z)-Octadecadienoyl-CoA; CDP-DG(i-12:0/18:2(9Z,11Z)); Coenzyme A; Cytidine monophosphate; Cytidine triphosphate; Dihydroxyacetone phosphate; Glycerol 3-phosphate; Hydrogen Ion; Isododecanoyl-CoA; LysoPA(i-12:0/0:0); NAD; NADH; PA(i-12:0/18:2(9Z,11Z)); PG(16:0/16:0); PGP(i-12:0/18:2(9Z,11Z)); Phosphate; Pyrophosphate; Water

Description:
Cardiolipin (CL) is an important component of the inner mitochondrial membrane where it constitutes about 20% of the total lipid composition. It is essential for the optimal function of numerous enzymes that are involved in mitochondrial energy metabolism (Wikipedia). Cardiolipin biosynthesis occurs mainly in the mitochondria, but there also exists an alternative synthesis route for CDP-diacylglycerol that takes place in the endoplasmic reticulum. This second route may supplement this pathway. All membrane-localized enzymes are coloured dark green in the image. First, dihydroxyacetone phosphate (or glycerone phosphate) from glycolysis is used by the cytosolic enzyme glycerol-3-phosphate dehydrogenase [NAD(+)] to synthesize sn-glycerol 3-phosphate. Second, the mitochondrial outer membrane enzyme glycerol-3-phosphate acyltransferase esterifies an acyl-group to the sn-1 position of sn-glycerol 3-phosphate to form 1-acyl-sn-glycerol 3-phosphate (lysophosphatidic acid or LPA). Third, the enzyme 1-acyl-sn-glycerol-3-phosphate acyltransferase converts LPA into phosphatidic acid (PA or 1,2-diacyl-sn-glycerol 3-phosphate) by esterifying an acyl-group to the sn-2 position of the glycerol backbone. PA is then transferred to the inner mitochondrial membrane to continue cardiolipin synthesis. Fourth, magnesium-dependent phosphatidate cytidylyltransferase catalyzes the conversion of PA into CDP-diacylglycerol. Fifth, CDP-diacylglycerol--glycerol-3-phosphate 3-phosphatidyltransferase synthesizes phosphatidylglycerophosphate (PGP). Sixth, phosphatidylglycerophosphatase and protein-tyrosine phosphatase dephosphorylates PGP to form phosphatidylglycerol (PG). Last, cardiolipin synthase catalyzes the synthesis of cardiolipin by transferring a phosphatidyl group from a second CDP-diacylglycerol to PG. It requires a divalent metal cation cofactor.

References:
PMID 3027100, PMID 3755721, PMID 3015943, PMID 1721057, PMID 16682971, PMID 16141072